# Biosynthesis of cofactors - Rhodococcus pyridinivorans SB3094 (part 1 of 2)
KEGG pathway rpy01240
Organism: Rhodococcus pyridinivorans SB3094 (Prokaryotes > Bacteria > Actinomycetota > Rhodococcus)
Derived from the reference map by orthology, which does not show that the pathway is active here.
Class: Pathway map

## Cobalamin biosynthesis, cobyrinate a,c-diamide => cobalamin (module M00122, complete in this genome)
1) Cob(II)yrinate a,c diamide => Adenosyl cobyrinate a,c diamide. 2 ATP + 2 Cob(II)yrinate a,c diamide + [Reduced NADPH---hemoprotein reductase] <=> 2 Triphosphate + 2 Adenosyl cobyrinate a,c diamide + [Oxidized NADPH---hemoprotein reductase] (R12184, EC 2.5.1.17). Catalysed by cob(I)alamin adenosyltransferase: Y013_24635; cob(I)alamin adenosyltransferase: Y013_10525, Y013_14645.
2) Adenosyl cobyrinate a,c diamide => Adenosyl cobyrinate hexaamide. Adenosyl cobyrinate a,c diamide + 4 L-Glutamine + 4 ATP + 4 H2O <=> Adenosyl cobyrinate hexaamide + 4 L-Glutamate + 4 Orthophosphate + 4 ADP (R05225, EC 6.3.5.10). Catalysed by adenosylcobyric acid synthase: Y013_10560, Y013_14680.
3) Adenosyl cobyrinate hexaamide => Adenosyl cobinamide. ATP + Adenosyl cobyrinate hexaamide + (R)-1-Aminopropan-2-ol <=> ADP + Orthophosphate + Adenosyl cobinamide (R07302, EC 6.3.1.10). Catalysed by adenosylcobinamide-phosphate synthase: Y013_10535, Y013_14655.
4) Adenosyl cobinamide => Adenosyl cobinamide phosphate. Adenosyl cobinamide + ATP <=> Adenosyl cobinamide phosphate + ADP (R05221, EC 2.7.1.156). Catalysed by adenosylcobinamide kinase / adenosylcobinamide-phosphate guanylyltransferase: Y013_10255, Y013_14375. Alternatively: Adenosyl cobinamide + GTP <=> Adenosyl cobinamide phosphate + GDP (R06558, EC 2.7.1.156). Catalysed by adenosylcobinamide kinase / adenosylcobinamide-phosphate guanylyltransferase: Y013_10255, Y013_14375.
- Alternative to steps 3-4: Adenosyl cobyrinate hexaamide => Adenosyl cobinamide phosphate. Adenosyl cobyrinate hexaamide + D-1-Aminopropan-2-ol O-phosphate + ATP <=> Adenosyl cobinamide phosphate + ADP + Orthophosphate (R06529, EC 6.3.1.10). Catalysed by adenosylcobinamide-phosphate synthase: Y013_10535, Y013_14655.
5) Adenosyl cobinamide phosphate => Adenosine-GDP-cobinamide. Adenosyl cobinamide phosphate + GTP <=> Adenosine-GDP-cobinamide + Diphosphate (R05222, EC 2.7.7.62). Catalysed by adenosylcobinamide kinase / adenosylcobinamide-phosphate guanylyltransferase: Y013_10255, Y013_14375.
6) New starting compound: Dimethylbenzimidazole => N1-(5-Phospho-alpha-D-ribosyl)-5,6-dimethylbenzimidazole. Nicotinate D-ribonucleotide + Dimethylbenzimidazole <=> Nicotinate + N1-(5-Phospho-alpha-D-ribosyl)-5,6-dimethylbenzimidazole + H+ (R04148, EC 2.4.2.21). Catalysed by nicotinate-nucleotide--dimethylbenzimidazole phosphoribosyltransferase: Y013_06020.
7) N1-(5-Phospho-alpha-D-ribosyl)-5,6-dimethylbenzimidazole => alpha-Ribazole. N1-(5-Phospho-alpha-D-ribosyl)-5,6-dimethylbenzimidazole + H2O <=> alpha-Ribazole + Orthophosphate (R04594, EC 3.1.3.73). Catalysed by ribonuclease H / adenosylcobalamin/alpha-ribazole phosphatase: Y013_06160.
8) Adenosine-GDP-cobinamide + alpha-Ribazole => Cobamide coenzyme. Cobamide coenzyme + GMP <=> Adenosine-GDP-cobinamide + alpha-Ribazole (R05223, EC 2.7.8.26). Catalysed by adenosylcobinamide-GDP ribazoletransferase: Y013_06025.

## Heme biosynthesis, bacteria, glutamyl-tRNA => coproporphyrin III => heme (module M00926, complete in this genome)
1) L-Glutamyl-tRNA(Glu) => (S)-4-Amino-5-oxopentanoate. L-Glutamyl-tRNA(Glu) + NADPH + H+ <=> (S)-4-Amino-5-oxopentanoate + tRNA(Glu) + NADP+ (R04109, EC 1.2.1.70). Catalysed by glutamyl-tRNA reductase: Y013_09360.
2) (S)-4-Amino-5-oxopentanoate => 5-Aminolevulinate. 5-Aminolevulinate <=> (S)-4-Amino-5-oxopentanoate (R02272, EC 5.4.3.8). Catalysed by glutamate-1-semialdehyde 2,1-aminomutase: Y013_09320.
3) 5-Aminolevulinate => Porphobilinogen. 2 5-Aminolevulinate <=> Porphobilinogen + 2 H2O (R00036, EC 4.2.1.24). Catalysed by porphobilinogen synthase: Y013_09345.
4) Porphobilinogen => Hydroxymethylbilane. 4 Porphobilinogen + H2O <=> Hydroxymethylbilane + 4 Ammonia (R00084, EC 2.5.1.61). Catalysed by hydroxymethylbilane synthase: Y013_09355.
5) Hydroxymethylbilane => Uroporphyrinogen III. Hydroxymethylbilane <=> Uroporphyrinogen III + H2O (R03165, EC 4.2.1.75). Catalysed by uroporphyrinogen-III synthase: Y013_07405; uroporphyrinogen III methyltransferase / synthase: Y013_09350.
6) Uroporphyrinogen III => Coproporphyrinogen III. Uroporphyrinogen III <=> Coproporphyrinogen III + 4 CO2 (R03197, EC 4.1.1.37). Catalysed by uroporphyrinogen decarboxylase: Y013_01945.
7) Coproporphyrinogen III => Coproporphyrin III. Coproporphyrinogen III + 3 Oxygen <=> Coproporphyrin III + 3 Hydrogen peroxide (R04178, EC 1.3.3.15). Catalysed by protoporphyrinogen/coproporphyrinogen III oxidase: Y013_01950.
8) Coproporphyrin III => Fe-coproporphyrin III. Fe-coproporphyrin III + 2 H+ <=> Coproporphyrin III + Fe2+ (R11329, EC 4.99.1.9). Catalysed by protoporphyrin/coproporphyrin ferrochelatase: Y013_02760.
9) Fe-coproporphyrin III => Heme. Fe-coproporphyrin III + 2 Hydrogen peroxide <=> Heme + 2 CO2 + 4 H2O (R11522, EC 1.3.98.5). Catalysed by hydrogen peroxide-dependent heme synthase: Y013_01955.

## Siroheme biosynthesis, glutamyl-tRNA => siroheme (module M00846, complete in this genome)
1) L-Glutamyl-tRNA(Glu) => (S)-4-Amino-5-oxopentanoate. Reaction R04109 (Y013_09360), as in step 1 of module M00926.
2) (S)-4-Amino-5-oxopentanoate => 5-Aminolevulinate. Reaction R02272 (Y013_09320), as in step 2 of module M00926.
3) 5-Aminolevulinate => Porphobilinogen. Reaction R00036 (Y013_09345), as in step 3 of module M00926.
4) Porphobilinogen => Hydroxymethylbilane. Reaction R00084 (Y013_09355), as in step 4 of module M00926.
5) Hydroxymethylbilane => Uroporphyrinogen III. Reaction R03165 (Y013_07405, Y013_09350), as in step 5 of module M00926.
6) Uroporphyrinogen III => Precorrin 2. 2 S-Adenosyl-L-methionine + Uroporphyrinogen III <=> 2 S-Adenosyl-L-homocysteine + Precorrin 2 (R03194, EC 2.1.1.107). Catalysed by uroporphyrin-III C-methyltransferase / precorrin-2 dehydrogenase / sirohydrochlorin ferrochelatase: Y013_01230; uroporphyrinogen III methyltransferase / synthase: Y013_09350.
7) Precorrin 2 => Sirohydrochlorin. Precorrin 2 + NAD+ <=> Sirohydrochlorin + NADH + H+ (R03947, EC 1.3.1.76). Catalysed by uroporphyrin-III C-methyltransferase / precorrin-2 dehydrogenase / sirohydrochlorin ferrochelatase: Y013_01230.
8) Sirohydrochlorin => Siroheme. Siroheme + 2 H+ <=> Fe2+ + Sirohydrochlorin (R02864, EC 4.99.1.4). Catalysed by uroporphyrin-III C-methyltransferase / precorrin-2 dehydrogenase / sirohydrochlorin ferrochelatase: Y013_01230.

## Tetrahydrofolate biosynthesis, GTP => THF (module M00126, complete in this genome)
1) GTP => Formamidopyrimidine nucleoside triphosphate. GTP + H2O <=> Formamidopyrimidine nucleoside triphosphate (R00428, EC 3.5.4.16). Catalysed by GTP cyclohydrolase IA: Y013_18690.
2) Formamidopyrimidine nucleoside triphosphate => 2,5-Diaminopyrimidine nucleoside triphosphate. Formamidopyrimidine nucleoside triphosphate + H2O <=> 2,5-Diaminopyrimidine nucleoside triphosphate + Formate (R05046, EC 3.5.4.16). Catalysed by GTP cyclohydrolase IA: Y013_18690.
3) 2,5-Diaminopyrimidine nucleoside triphosphate <=> 2,5-Diamino-6-(5'-triphosphoryl-3',4'-trihydroxy-2'-oxopentyl)-amino-4-oxopyrimidine (R05048, EC 3.5.4.16). Catalysed by GTP cyclohydrolase IA: Y013_18690.
4) 2,5-Diamino-6-(5'-triphosphoryl-3',4'-trihydroxy-2'-oxopentyl)-amino-4-oxopyrimidine => 7,8-Dihydroneopterin 3'-triphosphate. 7,8-Dihydroneopterin 3'-triphosphate + H2O <=> 2,5-Diamino-6-(5'-triphosphoryl-3',4'-trihydroxy-2'-oxopentyl)-amino-4-oxopyrimidine (R04639, EC 3.5.4.16). Catalysed by GTP cyclohydrolase IA: Y013_18690.
5) 7,8-Dihydroneopterin 3'-triphosphate => Dihydroneopterin phosphate. Reaction R04638. No gene is listed for this step.
6) Dihydroneopterin phosphate => 7,8-Dihydroneopterin. Reaction R04621. No gene is listed for this step.
- Alternative to steps 5-6: 7,8-Dihydroneopterin 3'-triphosphate => 7,8-Dihydroneopterin. 7,8-Dihydroneopterin 3'-triphosphate + 3 H2O <=> 7,8-Dihydroneopterin + 3 Orthophosphate (R04620, EC 3.1.3.1). Catalysed by alkaline phosphatase D: Y013_02270, Y013_02995, Y013_10330, Y013_14450.
7) 7,8-Dihydroneopterin => 6-(Hydroxymethyl)-7,8-dihydropterin. 7,8-Dihydroneopterin <=> Glycolaldehyde + 6-(Hydroxymethyl)-7,8-dihydropterin (R03504, EC 4.1.2.25). Catalysed by 7,8-dihydroneopterin aldolase/epimerase/oxygenase: Y013_18700.
8) 6-(Hydroxymethyl)-7,8-dihydropterin => 6-Hydroxymethyl-7,8-dihydropterin diphosphate. ATP + 6-(Hydroxymethyl)-7,8-dihydropterin <=> AMP + 6-Hydroxymethyl-7,8-dihydropterin diphosphate (R03503, EC 2.7.6.3). Catalysed by 2-amino-4-hydroxy-6-hydroxymethyldihydropteridine diphosphokinase: Y013_18705.
9) From the product of step 7: 6-(Hydroxymethyl)-7,8-dihydropterin => Dihydropteroate. 6-(Hydroxymethyl)-7,8-dihydropterin + 4-Aminobenzoate <=> Dihydropteroate + H2O (R03066, EC 2.5.1.15). Catalysed by dihydropteroate synthase: Y013_18695, Y013_22895.
10) From the product of step 8: 6-Hydroxymethyl-7,8-dihydropterin diphosphate => Dihydropteroate. 6-Hydroxymethyl-7,8-dihydropterin diphosphate + 4-Aminobenzoate <=> Diphosphate + Dihydropteroate (R03067, EC 2.5.1.15). Catalysed by dihydropteroate synthase: Y013_18695, Y013_22895.
11) Dihydropteroate => Dihydrofolate. ATP + Dihydropteroate + L-Glutamate <=> ADP + Orthophosphate + Dihydrofolate (R02237, EC 6.3.2.12, 6.3.2.17). Catalysed by dihydrofolate synthase / folylpolyglutamate synthase: Y013_00775.
12) Dihydrofolate <=> Tetrahydrofolate. Tetrahydrofolate + NAD+ <=> Dihydrofolate + NADH + H+ (R00936, EC 1.5.1.3). Catalysed by dihydrofolate reductase: Y013_21080. Alternatively: Tetrahydrofolate + NADP+ <=> Dihydrofolate + NADPH + H+ (R00939, EC 1.5.1.3). Catalysed by dihydrofolate reductase: Y013_21080.

## NAD biosynthesis, aspartate => quinolinate => NAD (module M00115, complete in this genome)
1) L-Aspartate => Iminoaspartate. L-Aspartate + Oxygen <=> Iminoaspartate + Hydrogen peroxide (R00481, EC 1.4.3.16). Catalysed by L-aspartate oxidase: Y013_05460. Alternatively: L-Aspartate + NAD+ <=> Iminoaspartate + NADH + H+ (R07410, EC 1.4.1.21). Catalysed by aspartate dehydrogenase: Y013_10970, Y013_15090. Alternatively: L-Aspartate + NADP+ <=> Iminoaspartate + NADPH + H+ (R07407, EC 1.4.1.21). Catalysed by aspartate dehydrogenase: Y013_10970, Y013_15090.
2) Iminoaspartate => Quinolinate. Quinolinate + 2 H2O + Orthophosphate <=> Iminoaspartate + Glycerone phosphate (R04292, EC 2.5.1.72). Catalysed by quinolinate synthase: Y013_05465.
3) Quinolinate => Nicotinate D-ribonucleotide. Nicotinate D-ribonucleotide + Diphosphate + CO2 <=> Quinolinate + 5-Phospho-alpha-D-ribose 1-diphosphate (R03348, EC 2.4.2.19). Catalysed by nicotinate-nucleotide pyrophosphorylase (carboxylating): Y013_05455.
4) Nicotinate D-ribonucleotide => Deamino-NAD+. ATP + Nicotinate D-ribonucleotide <=> Diphosphate + Deamino-NAD+ (R03005, EC 2.7.7.18). Catalysed by nicotinate-nucleotide adenylyltransferase: Y013_06605.
5) Deamino-NAD+ => NAD+. ATP + Deamino-NAD+ + Ammonia <=> AMP + Diphosphate + NAD+ (R00189, EC 6.3.1.5). Catalysed by NAD+ synthase: nadE (Y013_07070).

## Pyrimidine ribonucleotide biosynthesis, UMP => UDP/UTP,CDP/CTP (module M00052, complete in this genome)
1) UMP <=> UDP. ATP + UMP <=> ADP + UDP (R00158, EC 2.7.4.22). Catalysed by uridylate kinase: Y013_01125.
2) UDP <=> UTP. ATP + UDP <=> ADP + UTP (R00156, EC 2.7.4.6). Catalysed by nucleoside-diphosphate kinase: Y013_00785.
3) UTP => CTP. ATP + UTP + Ammonia <=> ADP + Orthophosphate + CTP (R00571, EC 6.3.4.2). Catalysed by CTP synthase: Y013_04625. Alternatively: ATP + UTP + L-Glutamine + H2O <=> ADP + Orthophosphate + CTP + L-Glutamate (R00573, EC 6.3.4.2). Catalysed by CTP synthase: Y013_04625.
4) CTP <=> CDP. ATP + CDP <=> ADP + CTP (R00570, EC 2.7.4.6). Catalysed by nucleoside-diphosphate kinase: Y013_00785.

## Coenzyme A biosynthesis, pantothenate => CoA (module M00120, complete in this genome)
1) Pantothenate => D-4'-Phosphopantothenate. ATP + Pantothenate <=> ADP + D-4'-Phosphopantothenate (R03018, EC 2.7.1.33). Catalysed by type I pantothenate kinase: Y013_21860; type III pantothenate kinase: Y013_18735.
2) D-4'-Phosphopantothenate => (R)-4'-Phosphopantothenoyl-L-cysteine. CTP + D-4'-Phosphopantothenate + L-Cysteine <=> CMP + Diphosphate + (R)-4'-Phosphopantothenoyl-L-cysteine (R04231, EC 6.3.2.5). Catalysed by phosphopantothenoylcysteine decarboxylase / phosphopantothenate---cysteine ligase: Y013_02420.
3) (R)-4'-Phosphopantothenoyl-L-cysteine => Pantetheine 4'-phosphate. (R)-4'-Phosphopantothenoyl-L-cysteine <=> Pantetheine 4'-phosphate + CO2 (R03269, EC 4.1.1.36). Catalysed by phosphopantothenoylcysteine decarboxylase / phosphopantothenate---cysteine ligase: Y013_02420.
4) Pantetheine 4'-phosphate => Dephospho-CoA. ATP + Pantetheine 4'-phosphate <=> Diphosphate + Dephospho-CoA (R03035, EC 2.7.7.3). Catalysed by pantetheine-phosphate adenylyltransferase: coaD (Y013_00915).
5) Dephospho-CoA => CoA. ATP + Dephospho-CoA <=> ADP + CoA (R00130, EC 2.7.1.24). Catalysed by dephospho-CoA kinase: coaE (Y013_05005).

## Biotin biosynthesis, pimeloyl-ACP/CoA => biotin (module M00123, complete in this genome)
1) Pimeloyl-[acyl-carrier protein] => 8-Amino-7-oxononanoate. Pimeloyl-[acyl-carrier protein] + L-Alanine <=> 8-Amino-7-oxononanoate + Acyl-carrier protein + CO2 (R10124, EC 2.3.1.47). Catalysed by 8-amino-7-oxononanoate synthase: Y013_05580.
2) New starting compound: Pimeloyl-CoA => 8-Amino-7-oxononanoate. Pimeloyl-CoA + L-Alanine <=> 8-Amino-7-oxononanoate + CoA + CO2 (R03210, EC 2.3.1.47). Catalysed by 8-amino-7-oxononanoate synthase: Y013_05580.
3) 8-Amino-7-oxononanoate => 7,8-Diaminononanoate. S-Adenosyl-L-methionine + 8-Amino-7-oxononanoate <=> S-Adenosyl-4-methylthio-2-oxobutanoate + 7,8-Diaminononanoate (R03231, EC 2.6.1.62). Catalysed by adenosylmethionine---8-amino-7-oxononanoate aminotransferase: Y013_05590.
4) 7,8-Diaminononanoate => Dethiobiotin. ATP + 7,8-Diaminononanoate + CO2 <=> ADP + Orthophosphate + Dethiobiotin (R03182, EC 6.3.3.3). Catalysed by dethiobiotin synthetase: Y013_05575.
5) Dethiobiotin => Biotin. Dethiobiotin + Sulfur donor + 2 S-Adenosyl-L-methionine + 2 e- + 2 H+ <=> Biotin + 2 L-Methionine + 2 5'-Deoxyadenosine (R01078, EC 2.8.1.6). Catalysed by biotin synthase: Y013_05510.

## Adenine ribonucleotide biosynthesis, IMP => ADP,ATP (module M00049, complete in this genome)
1) IMP => N6-(1,2-Dicarboxyethyl)-AMP. GTP + IMP + L-Aspartate <=> GDP + Orthophosphate + N6-(1,2-Dicarboxyethyl)-AMP (R01135, EC 6.3.4.4). Catalysed by adenylosuccinate synthase: Y013_10335, Y013_14455.
2) N6-(1,2-Dicarboxyethyl)-AMP => AMP. N6-(1,2-Dicarboxyethyl)-AMP <=> Fumarate + AMP (R01083, EC 4.3.2.2). Catalysed by adenylosuccinate lyase: Y013_19670.
3) AMP => ADP. ATP + AMP <=> 2 ADP (R00127, EC 2.7.4.3). Catalysed by adenylate kinase: Y013_08485.
4) ADP => ATP. ATP + NDP <=> ADP + Nucleoside triphosphate (R00331, EC 2.7.4.6). Catalysed by nucleoside-diphosphate kinase: Y013_00785.

## Lipoic acid biosynthesis, plants and bacteria, octanoyl-ACP => dihydrolipoyl-E2/H (module M00881, complete in this genome)
1) Octanoyl-[acp] => [Lipoyl-carrier protein E2]-N6-octanoyl-L-lysine. Octanoyl-[acp] + Lipoyl-carrier protein E2 <=> [Lipoyl-carrier protein E2]-N6-octanoyl-L-lysine + Acyl-carrier protein (R12427, EC 2.3.1.181). Catalysed by lipoyl(octanoyl) transferase: Y013_06050.
2) [Lipoyl-carrier protein E2]-N6-octanoyl-L-lysine => Enzyme N6-(dihydrolipoyl)lysine. [Lipoyl-carrier protein E2]-N6-octanoyl-L-lysine + [Fe-S] cluster scaffold protein carrying a [4Fe-4S]2+ cluster + 2 S-Adenosyl-L-methionine + 2 Reduced [2Fe-2S] ferredoxin + 8 H+ <=> Enzyme N6-(dihydrolipoyl)lysine + [Fe-S] cluster scaffold protein + 2 Hydrogen sulfide + 4 Fe2+ + 2 L-Methionine + 2 5'-Deoxyadenosine + 2 Oxidized [2Fe-2S] ferredoxin (R12423, EC 2.8.1.8). Catalysed by lipoyl synthase: Y013_06055, Y013_12645.
3) From the substrate of step 1: Octanoyl-[acp] => [Glycine cleavage system H]-N6-octanoyl-L-lysine. Octanoyl-[acp] + Glycine cleavage system H <=> [Glycine cleavage system H]-N6-octanoyl-L-lysine + Acyl-carrier protein (R12428, EC 2.3.1.181). Catalysed by lipoyl(octanoyl) transferase: Y013_06050.
4) [Glycine cleavage system H]-N6-octanoyl-L-lysine => Dihydrolipoylprotein. [Glycine cleavage system H]-N6-octanoyl-L-lysine + [Fe-S] cluster scaffold protein carrying a [4Fe-4S]2+ cluster + 2 S-Adenosyl-L-methionine + 2 Reduced [2Fe-2S] ferredoxin + 8 H+ <=> Dihydrolipoylprotein + [Fe-S] cluster scaffold protein + 2 Hydrogen sulfide + 4 Fe2+ + 2 L-Methionine + 2 5'-Deoxyadenosine + 2 Oxidized [2Fe-2S] ferredoxin (R12424, EC 2.8.1.8). Catalysed by lipoyl synthase: Y013_06055, Y013_12645.

## Cobalamin biosynthesis, aerobic, uroporphyrinogen III => precorrin 2 => cobyrinate a,c-diamide (module M00925, partly present)
1) Uroporphyrinogen III => Precorrin 2. Reaction R03194 (Y013_01230, Y013_09350), as in step 6 of module M00846.
2) Precorrin 2 => Precorrin 3A. S-Adenosyl-L-methionine + Precorrin 2 <=> S-Adenosyl-L-homocysteine + Precorrin 3A + H+ (R03948, EC 2.1.1.130). Catalysed by precorrin-2 C20-methyltransferase / precorrin-3B C17-methyltransferase: Y013_10505, Y013_14625.
3) Precorrin 3A => Precorrin 3B. Precorrin 3A + Oxygen + NADH + H+ <=> Precorrin 3B + NAD+ + H2O (R05217, EC 1.14.13.83). Catalysed by precorrin-3B synthase: Y013_04170, Y013_10495, Y013_14615.
4) Precorrin 3B => Precorrin 4. S-Adenosyl-L-methionine + Precorrin 3B <=> S-Adenosyl-L-homocysteine + Precorrin 4 (R05180, EC 2.1.1.131). Catalysed by precorrin-2 C20-methyltransferase / precorrin-3B C17-methyltransferase: Y013_10505, Y013_14625.
5) Precorrin 4 => Precorrin 5. S-Adenosyl-L-methionine + Precorrin 4 <=> S-Adenosyl-L-homocysteine + Precorrin 5 (R05181, EC 2.1.1.133). Catalysed by precorrin-4/cobalt-precorrin-4 C11-methyltransferase: Y013_10510, Y013_14630.
6) Precorrin 5 => Precorrin 6X. Precorrin 6X + Acetate + S-Adenosyl-L-homocysteine <=> Precorrin 5 + S-Adenosyl-L-methionine + H2O (R05219, EC 2.1.1.152). Catalysed by precorrin-6A synthase: Y013_10485, Y013_14605.
7) Precorrin 6X => Precorrin 6Y. Precorrin 6Y + NADP+ <=> Precorrin 6X + NADPH + H+ (R05150, EC 1.3.1.54). Catalysed by precorrin-6A/cobalt-precorrin-6A reductase: Y013_10555, Y013_14675.
8) Precorrin 6Y => Precorrin 8X. 2 S-Adenosyl-L-methionine + Precorrin 6Y <=> 2 S-Adenosyl-L-homocysteine + Precorrin 8X + CO2 (R05149, EC 2.1.1.132). Catalysed by precorrin-6B C5,15-methyltransferase / cobalt-precorrin-6B C5,C15-methyltransferase: Y013_10515, Y013_14635.
9) Precorrin 8X <=> Hydrogenobyrinate (R05177, EC 5.4.99.61). Catalysed by precorrin-8X/cobalt-precorrin-8 methylmutase: cobH (Y013_10500), cobH (Y013_14620).
10) Hydrogenobyrinate => Hydrogenobyrinate a,c diamide. Hydrogenobyrinate + 2 L-Glutamine + 2 ATP + 2 H2O <=> Hydrogenobyrinate a,c diamide + 2 Orthophosphate + 2 L-Glutamate + 2 ADP (R05224, EC 6.3.5.9). Catalysed by cobyrinic acid a,c-diamide synthase: Y013_10530, Y013_14650.
11) Hydrogenobyrinate a,c diamide => Cob(II)yrinate a,c diamide. Hydrogenobyrinate a,c diamide + Cobalt ion + ATP + H2O <=> Cob(II)yrinate a,c diamide + Orthophosphate + ADP + H+ (R05227, EC 6.6.1.2). Catalysed by cobaltochelatase CobN: cobN (Y013_10490), cobN (Y013_14610).

## Heme biosynthesis, plants and bacteria, glutamate => heme (module M00121, partly present)
1) L-Glutamate => L-Glutamyl-tRNA(Glu). tRNA(Glu) + L-Glutamate + ATP <=> L-Glutamyl-tRNA(Glu) + Diphosphate + AMP (R05578, EC 6.1.1.17). Catalysed by glutamyl-tRNA synthetase: Y013_06695, Y013_17985.
2) L-Glutamyl-tRNA(Glu) => (S)-4-Amino-5-oxopentanoate. Reaction R04109 (Y013_09360), as in step 1 of module M00926.
3) (S)-4-Amino-5-oxopentanoate => 5-Aminolevulinate. Reaction R02272 (Y013_09320), as in step 2 of module M00926.
4) 5-Aminolevulinate => Porphobilinogen. Reaction R00036 (Y013_09345), as in step 3 of module M00926.
5) Porphobilinogen => Hydroxymethylbilane. Reaction R00084 (Y013_09355), as in step 4 of module M00926.
6) Hydroxymethylbilane => Uroporphyrinogen III. Reaction R03165 (Y013_07405, Y013_09350), as in step 5 of module M00926.
7) Uroporphyrinogen III => Coproporphyrinogen III. Reaction R03197 (Y013_01945), as in step 6 of module M00926.
8) Coproporphyrinogen III => Protoporphyrinogen IX. Reaction R03220 or R06895. No gene is listed for this step.
9) Protoporphyrinogen IX => Protoporphyrin. Protoporphyrinogen IX + 3 Oxygen <=> Protoporphyrin + 3 Hydrogen peroxide (R03222, EC 1.3.3.4). Catalysed by protoporphyrinogen/coproporphyrinogen III oxidase: Y013_01950. Alternatively: Protoporphyrinogen IX + 3 Quinone <=> Protoporphyrin + 3 Hydroquinone (R09489, EC 1.3.5.3). Catalysed by menaquinone-dependent protoporphyrinogen oxidase: Y013_05150, Y013_20215.
10) Protoporphyrin => Heme. Protoporphyrin + Fe2+ <=> Heme + 2 H+ (R00310, EC 4.98.1.1). Catalysed by protoporphyrin/coproporphyrin ferrochelatase: Y013_02760.

## Riboflavin biosynthesis, plants and bacteria, GTP => riboflavin/FMN/FAD (module M00125, partly present)
1) GTP => 2,5-Diamino-6-(5-phospho-D-ribosylamino)pyrimidin-4(3H)-one. GTP + 4 H2O <=> Formate + 2,5-Diamino-6-(5-phospho-D-ribosylamino)pyrimidin-4(3H)-one + 2 Orthophosphate (R00425, EC 3.5.4.25). Catalysed by 3,4-dihydroxy 2-butanone 4-phosphate synthase / GTP cyclohydrolase II: Y013_02505.
2) 2,5-Diamino-6-(5-phospho-D-ribosylamino)pyrimidin-4(3H)-one => 5-Amino-6-(5'-phosphoribosylamino)uracil. 2,5-Diamino-6-(5-phospho-D-ribosylamino)pyrimidin-4(3H)-one + H2O <=> 5-Amino-6-(5'-phosphoribosylamino)uracil + Ammonia (R03459, EC 3.5.4.26). Catalysed by diaminohydroxyphosphoribosylaminopyrimidine deaminase / 5-amino-6-(5-phosphoribosylamino)uracil reductase: Y013_02495.
3) 5-Amino-6-(5'-phosphoribosylamino)uracil => 5-Amino-6-(5'-phospho-D-ribitylamino)uracil. 5-Amino-6-(5'-phospho-D-ribitylamino)uracil + NADP+ <=> 5-Amino-6-(5'-phosphoribosylamino)uracil + NADPH + H+ (R03458, EC 1.1.1.193). Catalysed by diaminohydroxyphosphoribosylaminopyrimidine deaminase / 5-amino-6-(5-phosphoribosylamino)uracil reductase: Y013_02495.
4) 5-Amino-6-(5'-phospho-D-ribitylamino)uracil => 5-Amino-6-(1-D-ribitylamino)uracil. Reaction R07280. No gene is listed for this step.
5) New starting compound: D-Ribulose 5-phosphate => L-3,4-Dihydroxybutan-2-one 4-phosphate. D-Ribulose 5-phosphate <=> L-3,4-Dihydroxybutan-2-one 4-phosphate + Formate (R07281, EC 4.1.99.12). Catalysed by 3,4-dihydroxy 2-butanone 4-phosphate synthase / GTP cyclohydrolase II: Y013_02505.
6) 5-Amino-6-(1-D-ribitylamino)uracil + L-3,4-Dihydroxybutan-2-one 4-phosphate => 6,7-Dimethyl-8-(D-ribityl)lumazine. 5-Amino-6-(1-D-ribitylamino)uracil + L-3,4-Dihydroxybutan-2-one 4-phosphate <=> 6,7-Dimethyl-8-(D-ribityl)lumazine + 2 H2O + Orthophosphate (R04457, EC 2.5.1.78). Catalysed by 6,7-dimethyl-8-ribityllumazine synthase: Y013_02510, Y013_04000.
